poly(ribitol phosphate) wall teichoic acid biosynthesis I (B. subtilis) in an organism or community that the file does not name
Subsystem of 2_gapfilling_blastp (AuReMe/MeneVal), a genome-scale metabolic model of an organism or community that the file does not name. It holds 4 reactions and 5 genes.

1. Putative glycerol-3-phosphate cytidyltransferase
   sn-glycerol 3-phosphate + CTP + H+ -> CDP-glycerol + diphosphate  (cytosol)
   Genes: c3696

2. Undecaprenyl-phosphate alpha-N-acetylglucosaminyltransferase
   UDP-N-acetyl-α-D-glucosamine + di-trans,octa-cis-undecaprenyl phosphate -> α-D-GlcNAc-PP-Und + UMP  (cytosol)
   Genes: c4704

3. RXN-18014
   ATP + D-alanine + a holo [D-alanyl carrier protein] -> a D-alanyl-[D-alanyl carrier protein] + AMP + diphosphate  (cytosol)
   Genes: (c2455) or (c2466)

4. UDP-N-acetylglucosamine 2-epimerase
   UDP-N-acetyl-α-D-glucosamine <-> UDP-N-acetyl-α-D-mannosamine  (cytosol)
   Genes: c4706

Genes: c3696, c4704, c2455, c2466, c4706